SRR9219846.asm1 (Gibbons-Lab/2021_microbiome_course_data): Aromatic Compound degradation
Organism: an organism or community that the file does not name
8 reactions and 7 genes.
The model file names no subsystems; reactions are grouped by the subsystem or pathway that their identifiers have in BiGG, VMH, KEGG or MetaCyc, so a group may be only a fragment of its pathway.

1. Benzyl alcohol dehydrogenase, EC 1.1.1.1, 1.1.1.21, 1.1.1.90
   Benzyl alcohol + NAD+ <-> Benzaldehyde + H+ + NADH  (cytosol)
   Genes: k141_165_32

2. Benzaldehyde dehydrogenase, EC 1.2.1.28, 1.2.1.29
   Benzaldehyde + H2O + NAD+ <-> Benzoate + 2 H+ + NADH  (cytosol)
   Genes: k141_47_4

3. Benzylsuccinate synthase, EC 4.1.99.11
   Fumarate + Toluene <-> Benzylsuccinate  (cytosol)
   Genes: k141_103_15 and k141_103_16

4. Benzylsuccinate CoA-transferase, EC 2.8.3.15
   Benzylsuccinate + Succinyl-CoA <-> Benzylsuccinyl-CoA + Succinate  (cytosol)
   Genes: k141_139_5

5. Benzylsuccinyl-CoA dehydrogenase
   Benzylsuccinyl-CoA + FAD <-> FADH2 + E-Phenylitaconyl-CoA  (cytosol)

6. Phenylitaconyl-CoA hydratase, EC 4.2.1.-
   H2O + E-Phenylitaconyl-CoA <-> (Hydroxymethylphenyl)succinyl-CoA  (cytosol)
   Genes: k141_295_75

7. 2-[hydroxy(phenyl)methyl]-succinyl-CoA dehydrogenase
   (Hydroxymethylphenyl)succinyl-CoA + NAD+ <-> H+ + NADH + O-Succinylbenzoyl-CoA  (cytosol)
   Genes: k141_47_121

8. 4-hydroxybenzaldehyde dehydrogenase, EC 1.2.1.28, 1.2.1.64
   4-Hydroxybenzaldehyde + H2O + NAD+ <-> 4-Hydroxybenzoate + 2 H+ + NADH  (cytosol)
   Genes: k141_47_4

Genes: k141_165_32, k141_47_4, k141_139_5, k141_103_15, k141_103_16, k141_47_121, k141_295_75